AGORA2 Streptococcus pneumoniae GA62681: Pentose and glucuronate interconversions
Organism: Streptococcus pneumoniae GA62681
5 reactions and 3 genes.

1. L-arabinose isomerase, EC 5.3.1.4
   L-arabinose <-> L-Ribulose  (cytosol)

2. 2-dehydro-3-deoxygluconokinase, EC 2.7.1.178, 2.7.1.45
   2-Dehydro-3-deoxy-D-gluconate + ATP -> 2-Dehydro-3-deoxy-D-gluconate 6-phosphate + ADP + H+  (cytosol)
   Genes: CN36_RS0102480

3. L-ribulose-5-phosphate 3-epimerase, EC 5.1.3.22, 5.-.-.-
   L-Ribulose 5-phosphate <-> L-Xylulose 5-phosphate  (cytosol)
   Genes: 1131629.3.1908_38.peg

4. L-ribulose-phosphate 4-epimerase, EC 5.1.3.4
   L-Ribulose 5-phosphate <-> D-xylulose 5-phosphate(2-)  (cytosol)
   Genes: CN36_RS12725

5. xylose isomerase, EC 5.3.1.5
   aldehydo-D-xylose <-> D-xylulose  (cytosol)

Genes: CN36_RS0102480, 1131629.3.1908_38.peg, CN36_RS12725